model_PCC7942_SER_SOLARIS (yazid-hoblos/SOLARIS): Biomass and maintenance functions
Organism: an organism or community that the file does not name
11 reactions and 7 genes.
The model file names no subsystems; reactions are grouped by the subsystem or pathway that their identifiers have in BiGG, VMH, KEGG or MetaCyc, so a group may be only a fragment of its pathway.

reaction | equation | compartment | EC | gene rule | PMID
BIOMASS_PIGMENTS: Biomass: pigments and xanthophylls | 0.1707 Caloxanthin + 0.1138 Beta-Carotene + 0.5691 Chlorophyll a + 0.5691 Heptadecane + 0.0569 Nostoxanthin + 0.0524 (3Z)-Phycocyanobilin + 0.2276 Zeaxanthin → Pigment component of biomass | cytosol | - | - | -
BIOMASS__1: Biomass objective function | 30 ATP + 0.0977 Biomass metabolite: glycogen and carbohydrates + 0.00119 Biomass metabolite: cofactors and ions + 0.0795 Cell wall component of biomass + 0.0073 DNA component of biomass + 0.159 Lipid component of biomass + 0.0197 Pigment component of biomass + 0.5112 Protein component of biomass + 0.1136 RNA component of biomass + 30 H2O → 30 ADP + 30 H+ + 30 Phosphate | cytosol | - | - | -
ATPM: ATP maintenance requirement | ATP + H2O → ADP + H+ + Phosphate | cytosol | 3.6.1.5, 3.6.3.34, 3.6.3.20, 3.6.3.53, 3.6.3.8, 3.6.3.32, 3.6.4.12, 3.6.3.48, 3.6.3.40, 3.6.3.9, 3.6.3.23, 3.6.3.22, 3.6.3.54, 3.6.3.1, 3.6.1.8, 3.6.3.29, 3.6.3.17, 3.6.3.50, 3.6.3.39, 3.6.3.19, 3.6.3.4, 3.6.3.35, 3.6.3.16, 3.6.4.4, 3.6.3.37, 3.6.4.8, 3.6.3.31, 3.6.3.6, 3.6.4.5, 3.6.3.52, 3.6.3.2, 3.6.3.14, 3.6.3.51, 3.6.3.25, 3.6.3.38, 3.6.3.33, 3.6.3.43, 3.6.4.10, 3.6.4.13, 3.6.3.3, 3.6.3.10, 3.6.3.24, 3.6.3.44, 3.6.3.15, 3.6.3.5, 3.6.1.3, 3.6.1.15, 3.6.4.2, 3.6.4.3, 3.6.3.42, 3.6.3.11, 3.6.3.28, 3.6.3.30, 3.6.4.1, 3.6.4.11, 3.6.3.47, 3.6.4.6, 3.6.3.36, 3.6.3.21, 3.6.3.12, 3.6.3.18, 3.6.3.26, 3.6.3.27, 3.6.3.7, 3.6.4.9, 3.6.4.7, 3.6.3.46, 3.6.3.41, 3.6.3.49 | - | -
BIOMASS_DNA: Biomass: DNA | 0.7237 DATP + 0.89986 DCTP + 0.89986 DGTP + 0.7237 DTTP → DNA component of biomass + 3.24711 Diphosphate | cytosol | - | SYNPCC7942_RS00985 and SYNPCC7942_RS02900 and SYNPCC7942_RS11170 and SYNPCC7942_RS00005 and SYNPCC7942_RS02065 and SYNPCC7942_RS00475 and SYNPCC7942_RS04690 | -
BIOMASS_CELL_WALL: Biomass: Cell wall (LPS and peptidoglycan) | 0.694139 O-antigen bound to core oligosaccharide lipid A (Synechococcus elongatus 7942) [extracellular space] + 0.192214 Three linked disacharide pentapeptide murein units (uncrosslinked, middle of chain) [periplasm] → Cell wall component of biomass [cytosol] | several | - | - | -
BIOMASS_MEM_LIPIDS: BioLip | 0.0633255 Digalactosyl-diacylglycerol(16:1(9Z)/16:0) + 0.0403901 Digalactosyl-diacylglycerol(n-C16 1) + 0.0439608 Digalactosyl-diacylglycerol(18:1(9Z)/16:0) + 0.0210255 Digalactosyldiacylglycerol (1-(9Z)-octadecenoyl,2-(9Z)-hexadecenoyl, 18:1(9Z)/16:1(9Z)) + 0.267318 1,2-Diacyl-3-O-galactosyl-sn-glycerol(16:1(9Z)/16:0) + 0.199232 1,2-Diacyl-3-beta-D-galactosyl-sn-glycerol (n-C16 1) + 0.172071 Monogalactosyldiacylglycerol (1-(9Z)-octadecenoyl,2-hexadecanoyl, 18:1(9Z)/16:0) + 0.103985 Monogalactosyldiacylglycerol (1-(9Z)-octadecenoyl,2-(9Z)-hexadecenoyl, 18:1(9Z)/16:1(9Z)) + 0.272623 Phosphatidylglycerol (1-(9Z)-octadecenoyl,2-hexadecanoyl, 18:1(9Z)/16:0) + 0.0721136 Sulfoquinovosyldiacylglycerol (n-C16 0) + 0.0482903 Sulfoquinovosyl diacylglycerol(16:1(9Z)/16:0) → Lipid component of biomass | cytosol | - | - | -
BIOMASS_PROTEIN: Biomass: protein | 0.7662 L-Alanyl-tRNA(Ala) + 0.4548 L-Arginyl-tRNA(Arg) + 0.3658 L-Asparaginyl-tRNA(Asn) + 0.4539 L-Aspartyl-tRNA(Asp) + 9.0199 ATP + 0.0899 L-Cysteinyl-tRNA(Cys) + 0.502 L-Glutaminyl-tRNA(Gln) + 0.5465 L-Glutamyl-tRNA(Glu) + 0.6663 Glycyl-tRNA(Gly) + 18.0398 GTP + 27.0597 H2O + 0.1679 L-Histidyl-tRNA(His) + 0.5665 L-Isoleucyl-tRNA(Ile) + 1.0294 L-Leucyl-tRNA(Leu) + 0.3777 L-Lysine-tRNA (Lys) + 0.177 L-Methionyl-tRNA (Met) + 0.3622 L-Phenylalanyl-tRNA(Phe) + 0.463 L-Prolyl-tRNA(Pro) + 0.5238 L-Seryl-tRNA(Ser) + 0.4957 L-Threonyl-tRNA(Thr) + 0.1398 L-Tryptophanyl-tRNA(Trp) + 0.2633 L-Tyrosyl-tRNA(Tyr) + 0.6082 L-Valyl-tRNA(Val) → 9.0199 ADP + Protein component of biomass + 18.0398 GDP + 36.0797 H+ + 27.0597 Phosphate + 0.7662 TRNA(Ala) + 0.4548 TRNA(Arg) + 0.3658 TRNA Asn C10H17O10PR2 + 0.4539 TRNA(Asp) + 0.0899 TRNA(Cys) + 0.502 TRNA(Gln) + 0.5465 TRNA (Glu) + 0.6663 TRNA(Gly) + 0.1679 TRNA(His) + 0.5665 TRNA(Ile) + 1.0294 TRNA(Leu) + 0.3777 TRNA(Lys) + 0.177 TRNA(Met) + 0.3622 TRNA(Phe) + 0.463 TRNA(Pro) + 0.5238 TRNA(Ser) + 0.4957 TRNA(Thr) + 0.1398 TRNA(Trp) + 0.2633 TRNA(Tyr) + 0.6082 TRNA(Val) | cytosol | - | - | -
BIOMASS_RNA: Biomass: RNA | 0.69466 ATP + 0.86375 CTP + 0.86375 GTP + 0.69466 UTP → RNA component of biomass + 3.11683 Diphosphate | cytosol | - | - | -
BIOMASS_CARB: Biomass: carbohydrates (storage and misc.) | 4.382 1,4-alpha-D-glucan + 0.8764 Glycogen C6H10O5 → Biomass metabolite: glycogen and carbohydrates | cytosol | - | - | -
NGAM: Modeling: Non-growth associated maintenance | O2 [cytosol] + 2 Plastoquinol [thylakoid membrane] → 2 H2O [cytosol] + 2 Plastoquinone [thylakoid membrane] | several | - | - | -
BIOMASS_COFACTORS: Biomass: cofactor pool | 0.0213 5-Methyltetrahydrofolate [cytosol] + 0.0043 Adenosylcobalamin [cytosol] + 0.022 Biotinyl 5 AMP [cytosol] + 0.016 Coenzyme A [cytosol] + 0.0214 Flavin adenine dinucleotide oxidized [cytosol] + 0.6518 Fe2+ [cytosol] + 0.6518 Iron (Fe3+) [cytosol] + 1.5013 1-O-(L-erythro-biopterin-2-yl)-a-glucose [cytosol] + 0.0213 Heme O C49H56FeN4O5 [cytosol] + 0.0013 Potassium [cytosol] + 0.022 Lipoate (protein bound) [cytosol] + 0.0214 5,10-Methylenetetrahydrofolate [cytosol] + 0.0001 Sodium [cytosol] + 0.1708 Nicotinamide adenine dinucleotide [cytosol] + 0.0043 Nicotinamide adenine dinucleotide - reduced [cytosol] + 0.0107 Nicotinamide adenine dinucleotide phosphate [cytosol] + 0.032 Nicotinamide adenine dinucleotide phosphate - reduced [cytosol] + 0.0169 Phylloquinone [cytosol] + 0.015 Plastoquinone [thylakoid membrane] + 0.0344 Putrescine [cytosol] + 0.022 Pyridoxal 5'-phosphate [cytosol] + 0.0213 Siroheme [cytosol] + 0.0736 Spermidine [cytosol] + 0.0214 5,6,7,8-Tetrahydrofolate [cytosol] + 0.0213 Thiamine diphosphate [cytosol] + 0.0096 Undecaprenyl diphosphate [cytosol] → Biomass metabolite: cofactors and ions [cytosol] | several | - | - | -